beta-Alanine metabolism - Pseudomonas aeruginosa B18
KEGG pathway sech00410
Organism: Pseudomonas aeruginosa B18 (Prokaryotes > Bacteria > other Gammaproteobacteria > Pseudomonas)
The steps and any description are KEGG's general ones. This genome's genes are matched to them by orthology.
Class: Metabolism > Metabolism of other amino acids

[Pyrimidine degradation, uracil => beta-alanine, thymine => 3-aminoisobutanoate (module M00046, complete in this genome)]
1) Uracil <=> 5,6-Dihydrouracil. 5,6-Dihydrouracil + NAD+ <=> Uracil + NADH + H+ (R00977, EC 1.3.1.1). Catalysed by dihydropyrimidine dehydrogenase (NAD+) subunit PreT: B18_05665; dihydropyrimidine dehydrogenase (NAD+) subunit PreA: B18_05670.
2) 5,6-Dihydrouracil <=> 3-Ureidopropionate. 5,6-Dihydrouracil + H2O <=> 3-Ureidopropionate (R02269, EC 3.5.2.2). Catalysed by dihydropyrimidinase: B18_05660.
3) 3-Ureidopropionate <=> beta-Alanine. 3-Ureidopropionate + H2O <=> beta-Alanine + CO2 + Ammonia (R00905, EC 3.5.1.6). Catalysed by beta-ureidopropionase / N-carbamoyl-L-amino-acid hydrolase: B18_05650.
4) New starting compound: Thymine => (R)-5,6-Dihydrothymine. (R)-5,6-Dihydrothymine + NAD+ <=> Thymine + NADH + H+ (R11026, EC 1.3.1.1). Catalysed by dihydropyrimidine dehydrogenase (NAD+) subunit PreT: B18_05665; dihydropyrimidine dehydrogenase (NAD+) subunit PreA: B18_05670.
5) (R)-5,6-Dihydrothymine => (R)-3-Ureidoisobutyrate. (R)-5,6-Dihydrothymine + H2O <=> (R)-3-Ureidoisobutyrate (R03055, EC 3.5.2.2). Catalysed by dihydropyrimidinase: B18_05660.
6) (R)-3-Ureidoisobutyrate => (R)-3-Amino-2-methylpropanoate. (R)-3-Ureidoisobutyrate + H2O <=> (R)-3-Amino-2-methylpropanoate + CO2 + Ammonia (R04666, EC 3.5.1.6). Catalysed by beta-ureidopropionase / N-carbamoyl-L-amino-acid hydrolase: B18_05650.

[Further reactions]
* Propanoyl-CoA <=> Propenoyl-CoA. Electron-transferring flavoprotein + Propanoyl-CoA <=> Reduced electron-transferring flavoprotein + Propenoyl-CoA (R04432, EC 1.3.8.1). Catalysed by butyryl-CoA dehydrogenase: B18_24845.
* Propenoyl-CoA <=> 3-Hydroxypropionyl-CoA. 3-Hydroxypropionyl-CoA <=> Propenoyl-CoA + H2O (R03045, EC 4.2.1.17). Catalysed by enoyl-CoA hydratase: B18_00940, B18_19930; 3-hydroxyacyl-CoA dehydrogenase / enoyl-CoA hydratase / 3-hydroxybutyryl-CoA epimerase: B18_20510; 3-hydroxyacyl-CoA dehydrogenase / enoyl-CoA hydratase / 3-hydroxybutyryl-CoA epimerase / enoyl-CoA isomerase: B18_28045.
* 3-Oxopropanoate => Acetyl-CoA. 3-Oxopropanoate + CoA + NAD+ <=> Acetyl-CoA + CO2 + NADH + H+ (R00705, EC 1.2.1.18, 1.2.1.27). Catalysed by malonate-semialdehyde dehydrogenase (acetylating) / methylmalonate-semialdehyde dehydrogenase: B18_00830, B18_07235, B18_15330.
* 3-Oxopropanoate => Acetyl-CoA. 3-Oxopropanoate + CoA + NADP+ <=> Acetyl-CoA + CO2 + NADPH + H+ (R00706, EC 1.2.1.18). Catalysed by malonate-semialdehyde dehydrogenase (acetylating) / methylmalonate-semialdehyde dehydrogenase: B18_00830, B18_07235, B18_15330.
* 3-Oxopropanoate <=> beta-Alanine. L-Alanine + 3-Oxopropanoate <=> Pyruvate + beta-Alanine (R00907, EC 2.6.1.18). Catalysed by beta-alanine--pyruvate transaminase: B18_07225, B18_09230.
* beta-Alanine => Pantothenate. ATP + (R)-Pantoate + beta-Alanine <=> AMP + Diphosphate + Pantothenate (R02473, EC 6.3.2.1). Catalysed by pantoate--beta-alanine ligase: B18_12305.
* L-Aspartate => beta-Alanine. L-Aspartate <=> beta-Alanine + CO2 (R00489, EC 4.1.1.11). Catalysed by aspartate 1-decarboxylase: B18_12300.
* 3-Aminopropanal => beta-Alanine. 3-Aminopropanal + NAD+ + H2O <=> beta-Alanine + NADH + H+ (R00904, EC 1.2.1.3). Catalysed by aldehyde dehydrogenase (NAD+): B18_11365.
* Spermidine => 1,3-Diaminopropane + 4-Aminobutyraldehyde. Spermidine + Oxygen + H2O <=> 1,3-Diaminopropane + 4-Aminobutyraldehyde + Hydrogen peroxide (R01914, EC 1.5.99.6). Catalysed by spermidine dehydrogenase: B18_01550.
* 4-Aminobutyraldehyde => 4-Aminobutanoate. 4-Aminobutyraldehyde + NAD+ + H2O <=> 4-Aminobutanoate + NADH + H+ (R02549, EC 1.2.1.19, 1.2.1.3). Catalysed by aldehyde dehydrogenase (NAD+): B18_11365; aminobutyraldehyde dehydrogenase: B18_23075.

[Compounds on the reference map, across all species]
Acetyl-CoA; L-Aspartate; Malonyl-CoA; beta-Alanine; Propanoyl-CoA; Uracil; L-Histidine; 3-Oxopropanoate; Spermidine; 4-Aminobutanoate; Malonate; Carnosine; 5,6-Dihydrouracil; 4-Aminobutyraldehyde; Spermine; Propynoate; Pantothenate; Propenoyl-CoA; 1,3-Diaminopropane; 3-Hydroxypropanoate; N-Acetyl-beta-alanine; beta-Alanyl-N(pi)-methyl-L-histidine; beta-Alanyl-CoA; 3-Ureidopropionate; D-4'-Phosphopantothenate; Quinolinate; beta-Alanyl-L-arginine; beta-Alanyl-L-lysine; 3-Aminopropanal; 3-Hydroxypropionyl-CoA; beta-Nitropropanoate; 3-Aminopropiononitrile

[Modules complete in this genome]
* Pyrimidine degradation, uracil => beta-alanine, thymine => 3-aminoisobutanoate (M00046)

[Related pathways]
* Fatty acid biosynthesis; Pyrimidine metabolism; Alanine, aspartate and glutamate metabolism; Arginine and proline metabolism; Cyanoamino acid metabolism; Propanoate metabolism; Pantothenate and CoA biosynthesis
